Tyrosine, Tryptophan, and Phenylalanine Metabolism in Campylobacter ureolyticus RIGS 9880
Subsystem of EMBL GEMs Campylobacter ureolyticus RIGS 9880, a genome-scale metabolic model of Campylobacter ureolyticus RIGS 9880. It holds 19 reactions and 17 genes.
The model file names no subsystems; reactions are grouped by the subsystem or pathway that their identifiers have in BiGG, VMH, KEGG or MetaCyc, so a group may be only a fragment of its pathway.

- D-Erythrose 4-phosphate + H2O + Phosphoenolpyruvate -> 2-Dehydro-3-deoxy-D-arabino-heptonate 7-phosphate + Phosphate in the cytosol. 3-deoxy-D-arabino-heptulosonate 7-phosphate synthetase (EC 2.5.1.54), encoded by WP_050334931.1.
- 2-Dehydro-3-deoxy-D-arabino-heptonate 7-phosphate -> 3-Dehydroquinate + Phosphate in the cytosol. 3-dehydroquinate synthase (EC 4.2.3.4), encoded by WP_050334628.1.
- 3-Dehydroquinate -> 3-Dehydroshikimate + H2O in the cytosol. 3-dehydroquinate dehydratase, irreversible (EC 4.2.1.10), encoded by aroQ.
- 3-Dehydroshikimate + H+ + NADPH <-> NADP+ + Shikimate in the cytosol. Shikimate dehydrogenase (EC 1.1.1.282), encoded by WP_050335624.1.
- ATP + Shikimate -> ADP + H+ + Shikimate 5-phosphate in the cytosol. Shikimate kinase (EC 2.7.1.71), encoded by WP_050335557.1.
- Phosphoenolpyruvate + Shikimate 5-phosphate <-> 5-O-(1-Carboxyvinyl)-3-phosphoshikimate + Phosphate in the cytosol. 3-phosphoshikimate 1-carboxyvinyltransferase (EC 2.5.1.19), encoded by WP_050333810.1.
- 5-O-(1-Carboxyvinyl)-3-phosphoshikimate -> Chorismate + Phosphate in the cytosol. Chorismate synthase (EC 4.2.3.5), encoded by WP_050335759.1.
- Chorismate + L-Glutamine -> Anthranilate + L-Glutamate + H+ + Pyruvate in the cytosol. Anthranilate synthase (EC 4.1.3.27), no gene assigned.
- Anthranilate + 5-Phospho-alpha-D-ribose 1-diphosphate -> Diphosphate + N-(5-Phospho-D-ribosyl)anthranilate in the cytosol. Anthranilate phosphoribosyltransferase (EC 2.4.2.18), encoded by WP_082162608.1.
- N-(5-Phospho-D-ribosyl)anthranilate -> 1-(2-Carboxyphenylamino)-1-deoxy-D-ribulose 5-phosphate in the cytosol. Phosphoribosylanthranilate isomerase (irreversible) (EC 5.3.1.24), encoded by WP_050334154.1.
- 1-(2-Carboxyphenylamino)-1-deoxy-D-ribulose 5-phosphate + H+ -> C'-(3-Indolyl)-glycerol 3-phosphate + CO2 + H2O in the cytosol. Indole-3-glycerol-phosphate synthase (EC 4.1.1.48), encoded by WP_050334154.1 or WP_050335067.1.
- C'-(3-Indolyl)-glycerol 3-phosphate + L-Serine -> Glyceraldehyde 3-phosphate + H2O + L-Tryptophan in the cytosol. Tryptophan synthase (indoleglycerol phosphate) (EC 4.2.1.20), encoded by WP_050334149.1 and WP_050334152.1.
- C'-(3-Indolyl)-glycerol 3-phosphate -> Glyceraldehyde 3-phosphate + Indole in the cytosol. Tryptophan synthase (indoleglycerol phosphate) (EC 4.2.1.20), encoded by WP_050334149.1.
- Indole + L-Serine -> H2O + L-Tryptophan in the cytosol. Tryptophan synthase (indole) (EC 4.2.1.20), encoded by WP_050334152.1.
- 2-Oxoglutarate + L-Phenylalanine <-> L-Glutamate + Phenylpyruvate in the cytosol. Phenylalanine transaminase (EC 2.6.1.9), encoded by WP_050333354.1 or WP_050334339.1 or WP_050335711.1.
- 2-Oxoglutarate + L-Tyrosine <-> 3-(4-Hydroxyphenyl)pyruvate + L-Glutamate in the cytosol. Tyrosine transaminase (EC 2.6.1.1, 2.6.1.5, 2.6.1.57), encoded by WP_050334339.1 or WP_050335711.1.
- Chorismate -> Prephenate in the cytosol. Chorismate mutase (EC 5.4.99.5), encoded by WP_050335712.1.
- NAD+ + Prephenate -> 3-(4-Hydroxyphenyl)pyruvate + CO2 + NADH in the cytosol. Prephenate dehydrogenase (EC 1.3.1.12), encoded by WP_050333628.1.
- H+ + Prephenate -> CO2 + H2O + Phenylpyruvate in the cytosol. Prephenate dehydratase (EC 4.2.1.91), encoded by WP_050335712.1.